SRR9205964.asm1 (Gibbons-Lab/2021_microbiome_course_data): Lipid Metabolism
Organism: an organism or community that the file does not name
6 reactions and 4 genes.
The model file names no subsystems; reactions are grouped by the subsystem or pathway that their identifiers have in BiGG, VMH, KEGG or MetaCyc, so a group may be only a fragment of its pathway.

1. Glycerophosphodiester phosphodiesterase (Glycerophosphocholine)
   Sn-Glycero-3-phosphocholine + H2O => Choline + Glycerol 3-phosphate + H+  (extracellular space)
   Genes: k141_40_27 or k141_56_16

2. Glycerophosphodiester phosphodiesterase (Glycerophosphoethanolamine)
   Glycerophosphoglycerol + H2O => Glycerol 3-phosphate + Glycerol + H+  (extracellular space)
   Genes: k141_40_27 or k141_56_16

3. Glycerophosphodiester phosphodiesterase (Glycerophosphoserine)
   Glycerophosphoserine + H2O => Glycerol 3-phosphate + H+ + L-Serine  (extracellular space)
   Genes: k141_40_27 or k141_56_16

4. Glycerophosphodiester phosphodiesterase (Glycerophosphoglycerol)
   Glycerophosphoglycerol [extracellular space] + H2O [cytosol] => Glycerol 3-phosphate [cytosol] + Glycerol [cytosol] + H+ [cytosol]
   Genes: k141_40_27 or k141_56_16

5. Glycerol kinase (reversible)
   ATP + Glycerol => ADP + Glycerol 3-phosphate + H+  (cytosol)
   Genes: k141_56_76

6. NAD diphosphatase, peroxisomal
   H2O + NAD+ <=> AMP + NMN + 2 H+  (cytosol)
   Genes: k141_60_160